Lactobacillus rhamnosus ATCC 21052 (Tjmoutinho/Lactobacillus): genome-scale metabolic model of Lacticaseibacillus rhamnosus ATCC 21052
File 1002365.5.xml in the GitHub repository Tjmoutinho/Lactobacillus.

The model has 1120 reactions, 1167 metabolites and 602 genes. Metabolites by compartment: cytosol 1062, extracellular 105.
The model file names no subsystems; reactions are grouped by the subsystem or pathway that their identifiers have in BiGG, VMH, KEGG or MetaCyc, so a group may be only a fragment of its pathway.

Subsystems (reactions, genes):
- Reactions with no subsystem: 297, 215
- Transport: 112, 107
- Exchange and demand reactions: 106, 0
- Purine metabolism: 52, 39
- Pyrimidine metabolism: 45, 38
- Glycolysis / Gluconeogenesis: 23, 31
- Glycine, serine and threonine metabolism: 20, 23
- Pentose phosphate pathway: 18, 26
- Pentose and glucuronate interconversions: 17, 17
- Galactose metabolism: 15, 23
- Histidine metabolism: 15, 15
- Amino sugar and nucleotide sugar metabolism: 15, 17
- Porphyrin and chlorophyll metabolism: 14, 3
- Starch and sucrose metabolism: 12, 12
- Arginine and proline metabolism: 12, 8
- Alanine, aspartate and glutamate metabolism: 12, 13
- Fatty acid biosynthesis: 12, 5
- One carbon pool by folate: 11, 7
- Pantothenate and CoA biosynthesis: 10, 6
- Glycerophospholipid metabolism: 10, 9
- Pyruvate metabolism: 10, 19
- Fructose and mannose metabolism: 10, 19
- Nicotinate and nicotinamide metabolism: 10, 9
- Terpenoid backbone biosynthesis: 9, 10
- Cysteine and methionine metabolism: 9, 12
- Streptomycin biosynthesis: 8, 9
- Lysine biosynthesis: 8, 6
- Propanoate metabolism: 8, 11
- Glyoxylate and dicarboxylate metabolism: 8, 10
- Peptidoglycan biosynthesis: 7, 5
- Thiamine metabolism: 7, 8
- Naphthalene degradation: 7, 3
- Ubiquinone and other terpenoid-quinone biosynthesis: 7, 6
- Primary bile acid biosynthesis: 6, 2
- Vitamin B6 metabolism: 6, 4
- Phenylalanine, tyrosine and tryptophan biosynthesis: 6, 7
- Fatty acid elongation: 6, 1
- Inositol phosphate metabolism: 6, 7
- Anthocyanin biosynthesis: 6, 1
- Glutathione metabolism: 5, 6
- Sphingolipid metabolism: 4, 4
- Atrazine degradation: 4, 2
- Retinol metabolism: 4, 3
- Valine, leucine and isoleucine degradation: 4, 2
- Folate biosynthesis: 4, 2
- Tryptophan metabolism: 4, 3
- Methane metabolism: 3, 8
- Phenylalanine metabolism: 3, 6
- Citrate cycle (TCA cycle): 3, 2
- Glycerolipid metabolism: 3, 5
- Ascorbate and aldarate metabolism: 3, 4
- Taurine and hypotaurine metabolism: 3, 4
- Geraniol degradation: 3, 1
- Riboflavin metabolism: 3, 2
- Carbon fixation in photosynthetic organisms: 3, 6
- Chloroalkane and chloroalkene degradation: 3, 3
- Drug metabolism - cytochrome P450: 3, 2
- Butanoate metabolism: 3, 3
- D-Glutamine and D-glutamate metabolism: 3, 3
- Limonene and pinene degradation: 2, 1
- glycerol-3-phosphate to cytochrome bo oxidase electron transfer: 2, 1
- beta-Alanine metabolism: 2, 3
- Fatty Acid Degradation: 2, 3
- Steroid biosynthesis: 2, 1
- Arachidonic acid metabolism: 2, 1
- Ether lipid metabolism: 2, 1
- Polycyclic aromatic hydrocarbon degradation: 2, 1
- Lysine degradation: 2, 1
- D-Alanine metabolism: 2, 2
- Carotenoid biosynthesis: 2, 2
- Glycosphingolipid biosynthesis - ganglio series: 2, 3
- Benzoate degradation: 2, 2
- long-chain fatty acid activation: 2, 1
- Drug metabolism - other enzymes: 2, 2
- Tyrosine metabolism: 2, 4
- glycine betaine biosynthesis IV (from glycine): 2, 0
- superpathway of chorismate metabolism: 2, 0
- S-adenosyl-L-methionine cycle I: 1, 1
- superpathway of purines degradation in plants: 1, 1
- superpathway of (Kdo)2-lipid A biosynthesis: 1, 1
- (aminomethyl)phosphonate degradation: 1, 1
- Phosphonate and phosphinate metabolism: 1, 1
- 2-deoxy-D-glucose 6-phosphate degradation: 1, 1
- pyruvate fermentation to opines: 1, 1
- fructan biosynthesis: 1, 2
- glycerol degradation I: 1, 2
- citrate lyase activation: 1, 1
- Clavulanic acid biosynthesis: 1, 1
- Aminobenzoate degradation: 1, 1
- Synthesis and degradation of ketone bodies: 1, 1
- Lipoic acid metabolism: 1, 1
- succinoglycan biosynthesis: 1, 2
- Selenocompound metabolism: 1, 2
- Flavone and flavonol biosynthesis: 1, 1
- rubber biosynthesis: 1, 1
- Nitrogen metabolism: 1, 1
- sophoraflavanone G biosynthesis: 1, 1
- glycerol degradation V: 1, 3
- heterolactic fermentation: 1, 2
- ATP biosynthesis: 1, 5
- Lipopolysaccharide biosynthesis: 1, 1
- superpathway of methylglyoxal degradation: 1, 2
- aerobic respiration I (cytochrome c): 1, 1
- dibenzothiophene desulfurization: 1, 2
- lactose degradation II: 1, 2
- Cyanoamino acid metabolism: 1, 1
- ophiobolin F biosynthesis: 1, 3
- Metabolism of xenobiotics by cytochrome P450: 1, 2
- vicianin bioactivation: 1, 2
- L-lysine biosynthesis V: 1, 1
- superpathway of cytosolic glycolysis (plants), pyruvate dehydrogenase and TCA cycle: 1, 1
- Styrene degradation: 1, 1
- C5-Branched dibasic acid metabolism: 1, 1
- sedoheptulose bisphosphate bypass: 1, 2
- pentose phosphate pathway (oxidative branch) I: 1, 1
- 2'-deoxymugineic acid phytosiderophore biosynthesis: 1, 1
- superpathway of pentose and pentitol degradation: 1, 1
- enterobacterial common antigen biosynthesis: 1, 0
- poly(ribitol phosphate) wall teichoic acid biosynthesis I (B. subtilis): 1, 0
- L-leucine degradation I: 1, 0
- L-isoleucine degradation I: 1, 0

Biomass reaction GramPositiveBiomass auto biomass: 41.2914 ATP + 0.00793966 NAD + 0.00793966 NADP + 0.00793966 CoA + 0.00793966 FAD + 0.00793966 Pyridoxal phosphate + 0.00793966 S-Adenosyl-L-methionine + 0.261005 L-Glutamate + 0.00793966 Heme + 0.00793966 Mn2+ + 0.409331 Glycine + 0.00793966 Zn2+ + 0.267561 L-Alanine + 0.0424026 GTP + 0.323695 L-Lysine + 0.148326 L-Aspartate + 0.00793966 GSH + 0.00793966 Sulfate + 0.193398 L-Arginine + 0.0261242 CTP + 0.261005 L-Glutamine + 0.216753 L-Serine + 0.00793966 TPP + 0.00793966 Cu2+ + 0.113498 L-Methionine + 0.0282247 UTP + 0.00793966 Ca2+ + 0.0544956 L-Tryptophan + 0.176189 L-Phenylalanine + 41.257 H+ + 0.11104 L-Tyrosine + 0.056954 L-Cysteine + 0.00793966 Tetrahydrofolate + 0.00793966 Cl- + 0.34746 L-Leucine + 0.014324 dATP + 0.00793966 Putrescine + 0.0819482 L-Histidine + 0.161028 L-Proline + 0.148326 L-Asparagine + 0.00793966 Co2+ + 0.307716 L-Valine + 0.186842 L-Threonine + 0.00793966 Calomide + 0.00793966 10-Formyltetrahydrofolate + 0.00793966 K+ + 0.00793966 Riboflavin + 0.0125503 dGTP + 0.00793966 Mg + 0.00793966 Spermidine + 0.270429 L-Isoleucine + 0.00793966 5-Methyltetrahydrofolate + 0.0125503 dCTP + 0.014324 TTP + 0.00793966 Siroheme + 0.00180606 Bactoprenyl diphosphate + 0.00793966 Fe2+ + 0.00793966 fe3 + 0.00180606 tcam + 0.00793966 ACP + 0.00793966 2-Demethylmenaquinone 8 + 0.00793966 Menaquinone 8 + 0.00858713 phosphatidylethanolamine dioctadecanoyl + 0.00858713 Phosphatidylglycerol dioctadecanoyl + 0.00793966 Ubiquinone-8 + 0.00180606 Peptidoglycan polymer (n subunits) + 0.00180606 glycerol teichoic acid (n=45), linked, unsubstituted + 0.00180606 glycerol teichoic acid (n=45), linked, D-ala substituted + 0.00180606 glycerol teichoic acid (n=45), linked, glucose substituted + 0.00858713 Diisoheptadecanoylphosphatidylethanolamine + 0.00858713 Dianteisoheptadecanoylphosphatidylethanolamine + 0.00858713 Diisoheptadecanoylphosphatidylglycerol + 0.00858713 Dianteisoheptadecanoylphosphatidylglycerol + 0.00180606 Stearoyllipoteichoic acid (n=24), linked, unsubstituted + 0.00180606 Isoheptadecanoyllipoteichoic acid (n=24), linked, unsubstituted + 0.00180606 Anteisoheptadecanoyllipoteichoic acid (n=24), linked, unsubstituted + 0.00180606 Stearoyllipoteichoic acid (n=24), linked, glucose substituted + 0.00180606 Isoheptadecanoyllipoteichoic acid (n=24), linked, glucose substituted + 0.00180606 Anteisoheptadecanoyllipoteichoic acid (n=24), linked, glucose substituted + 0.00180606 Stearoyllipoteichoic acid (n=24), linked, N-acetyl-D-glucosamine + 0.00180606 Isoheptadecanoyllipoteichoic acid (n=24), linked, N-acetyl-D-glucosamine + 0.00180606 Anteisoheptadecanoyllipoteichoic acid (n=24), linked, N-acetyl-D-glucosamine + 0.00180606 Stearoyllipoteichoic acid (n=24), linked, D-alanine substituted + 0.00180606 Isoheptadecanoyllipoteichoic acid (n=24), linked, D-alanine substituted + 0.00180606 Anteisoheptadecanoyllipoteichoic acid (n=24), linked, D-alanine substituted + 0.00858713 Stearoylcardiolipin (B. subtilis) + 0.00858713 Isoheptadecanoylcardiolipin (B. subtilis) + 0.00858713 Anteisoheptadecanoylcardiolipin (B. subtilis) + Protein biosynthesis + DNA replication + RNA transcription => 45.354 H2O + 41.257 ADP + 41.2491 Phosphate + 0.184895 PPi + 0.00793966 Dimethylbenzimidazole + 0.00793966 Cobinamide + Biomass + 0.00793966 apo-ACP + 0.00722423 Peptidoglycan polymer (n-1 subunits)